NAD(P)/NADPH interconversion in an organism or community that the file does not name
Subsystem of output_orthofinder_from_UTI89 (PaulineGHG/aucomana), a genome-scale metabolic model of an organism or community that the file does not name. It holds 3 reactions and 21 genes.

1. probable inorganic polyphosphate/ATP-NAD kinase (NAD-KIN-RXN)
   NAD+ + ATP -> H+ + NADP+ + ADP  (cytosol)
   Genes: ECIAI1_2736

2. NADH dehydrogenase I (NADH-DEHYDROG-A-RXN)
   5 H+ [cytosol] + a ubiquinone [cytosol] + NADH [cytosol] <-> 4 H+ [extracellular] + NAD+ [cytosol] + an ubiquinol [cytosol]
   Genes: (ECIAI1_2353) or (ECIAI1_2352) or (ECIAI1_2356) or (ECIAI1_2359) or (ECIAI1_0909) or (ECIAI1_1129) or (ECIAI1_1146) or (ECIAI1_2362) or (ECIAI1_2360) or (ECIAI1_2350) or (ECIAI1_2355) or (ECIAI1_2351) or (ECIAI1_2354) or (ECIAI1_2358) or (ECIAI1_3125) or (ECIAI1_2357) or (ECIAI1_2361)

3. pyridine nucleotide transhydrogenase (PYRNUTRANSHYDROGEN-RXN)
   NAD+ + NADPH <-> NADP+ + NADH  (cytosol)
   Genes: (ECIAI1_1652) or (ECIAI1_4172) or (ECIAI1_1653)

Genes: ECIAI1_2736, ECIAI1_2353, ECIAI1_2352, ECIAI1_2356, ECIAI1_2359, ECIAI1_0909, ECIAI1_1129, ECIAI1_1146, ECIAI1_2362, ECIAI1_2360, ECIAI1_2350, ECIAI1_2355, ECIAI1_2351, ECIAI1_2354, ECIAI1_2358, ECIAI1_3125, ECIAI1_2357, ECIAI1_2361, ECIAI1_1652, ECIAI1_4172, ECIAI1_1653